# Cardiolipin Biosynthesis CL(18:4(6Z,9Z,12Z,15Z)/20:4(5Z,8Z,11Z,14Z)/20:2(11Z,14Z)/18:0) (PW251815)

Organism: Homo sapiens
Category: Metabolic

## Description
Cardiolipin (CL) is an important component of the inner mitochondrial membrane where it constitutes about 20% of the total lipid composition. It is essential for the optimal function of numerous enzymes that are involved in mitochondrial energy metabolism (Wikipedia). Cardiolipin biosynthesis occurs mainly in the mitochondria, but there also exists an alternative synthesis route for CDP-diacylglycerol that takes place in the endoplasmic reticulum. This second route may supplement this pathway. All membrane-localized enzymes are coloured dark green in the image. First, dihydroxyacetone phosphate (or glycerone phosphate) from glycolysis is used by the cytosolic enzyme glycerol-3-phosphate dehydrogenase [NAD(+)] to synthesize sn-glycerol 3-phosphate. Second, the mitochondrial outer membrane enzyme glycerol-3-phosphate acyltransferase esterifies an acyl-group to the sn-1 position of sn-glycerol 3-phosphate to form 1-acyl-sn-glycerol 3-phosphate (lysophosphatidic acid or LPA). Third, the enzyme 1-acyl-sn-glycerol-3-phosphate acyltransferase converts LPA into phosphatidic acid (PA or 1,2-diacyl-sn-glycerol 3-phosphate) by esterifying an acyl-group to the sn-2 position of the glycerol backbone. PA is then transferred to the inner mitochondrial membrane to continue cardiolipin synthesis. Fourth, magnesium-dependent phosphatidate cytidylyltransferase catalyzes the conversion of PA into CDP-diacylglycerol. Fifth, CDP-diacylglycerol--glycerol-3-phosphate 3-phosphatidyltransferase synthesizes phosphatidylglycerophosphate (PGP). Sixth, phosphatidylglycerophosphatase and protein-tyrosine phosphatase dephosphorylates PGP to form phosphatidylglycerol (PG). Last, cardiolipin synthase catalyzes the synthesis of cardiolipin by transferring a phosphatidyl group from a second CDP-diacylglycerol to PG. It requires a divalent metal cation cofactor.

## Reactions among these elements
1. Dihydroxyacetone phosphate + NADH => Glycerol 3-phosphate + NAD; enzyme: Glycerol-3-phosphate dehydrogenase [NAD(+)], cytoplasmic (GPD1)
2. Stearidonoyl-CoA + Glycerol 3-phosphate => Coenzyme A + LysoPA(18:4(6Z,9Z,12Z,15Z)/0:0); enzyme: Glycerol-3-phosphate acyltransferase (GPAM)
3. LysoPA(18:4(6Z,9Z,12Z,15Z)/0:0) + Arachidonyl-CoA => Coenzyme A + PA(18:4(6Z,9Z,12Z,15Z)/20:4(5Z,8Z,11Z,14Z)); enzyme: 1-Acyl-sn-glycerol-3-phosphate acyltransferase epsilon

## Proteins
Glycerol-3-phosphate dehydrogenase [NAD(+)], cytoplasmic (GPD1, P21695); 1-Acyl-sn-glycerol-3-phosphate acyltransferase epsilon (AGPAT5, Q9NUQ2); Phosphatidate cytidylyltransferase 2 (CDS2, O95674); CDP-diacylglycerol--glycerol-3-phosphate 3-phosphatidyltransferase, mitochondrial (PGS1, Q32NB8); Phosphatidylglycerophosphatase and protein-tyrosine phosphatase 1 (PTPMT1, Q8WUK0); Cardiolipin synthase (CRLS1, Q9UJA2); Glycerol-3-phosphate acyltransferase

## Genes in the diagram
GPAM

## Metabolites
Arachidonyl-CoA; Coenzyme A; Cytidine monophosphate; Cytidine triphosphate; Dihydroxyacetone phosphate; Glycerol 3-phosphate; Hydrogen Ion; LysoPA(18:4(6Z,9Z,12Z,15Z)/0:0); NAD; NADH; PA(18:4(6Z,9Z,12Z,15Z)/20:4(5Z,8Z,11Z,14Z)); PG(16:0/16:0); Phosphate; Pyrophosphate; Stearidonoyl-CoA; Water

## References
PMID 16678169, PMID 21173190, PMID 22409430, PMID 18238778, PMID 16460752